Path2Models BMID000000140292: Valine, leucine and isoleucine degradation
Organism: Monodelphis domestica
39 reactions and 48 genes.
The model assigns no subsystems; reactions are grouped by the KEGG pathway of their KEGG reaction, so a group may be only a fragment of its pathway. Arrows are two-way because the pipeline did not curate directions.

- acetoacetate + succinyl-CoA(5-) ⇌ acetoacetyl-CoA(4-) + succinate(2-) in the intracellular. succinyl-CoA:acetoacetate CoA-transferase (EC 2.8.3.5), encoded by OXCT1. KEGG R00410.
- CoA + acetoacetyl-CoA(4-) ⇌ 2 acetyl-CoA(4-) in the intracellular. Acetyl-CoA:acetyl-CoA C-acetyltransferase (EC 2.3.1.16, 2.3.1.9), encoded by ACAT1 or ACAT2. KEGG R00238.
- H(+) + CoA + (3S)-3-hydroxy-3-methylglutaryl-CoA(5-) ⇌ acetoacetyl-CoA(4-) + H2O + acetyl-CoA(4-) in the intracellular. acetyl-CoA:acetoacetyl-CoA C-acetyltransferase (thioester-hydrolysing, carboxymethyl-forming) (EC 2.3.3.10, 4.1.3.5), encoded by HMGCS1. KEGG R01978.
- acetoacetate + acetyl-CoA(4-) ⇌ (3S)-3-hydroxy-3-methylglutaryl-CoA(5-) in the intracellular. (S)-3-hydroxy-3-methylglutaryl-CoA acetoacetate-lyase (acetyl-CoA-forming) (EC 4.1.3.4), encoded by HMGCL. KEGG R01360.
- H2O + 3-methylglutaconyl-CoA ⇌ (3S)-3-hydroxy-3-methylglutaryl-CoA(5-) in the intracellular. (S)-3-Hydroxy-3-methylglutaryl-CoA hydro-lyase (trans-3-methylglutaconyl-CoA-forming) (EC 4.2.1.18), encoded by AUH. KEGG R02085.
- CoA + 2-methylacetoacetyl-CoA(4-) ⇌ acetyl-CoA(4-) + propionyl-CoA(4-) in the intracellular. acetyl-CoA:propanoyl-CoA 2-C-acetyltransferase (EC 2.3.1.16, 2.3.1.9), encoded by ACAA2 or ACAA1 or HADHB. KEGG R00927.
- H(+) + (S)-methylmalonyl-CoA(5-) + ADP + phosphate ⇌ ATP + bicarbonate + propionyl-CoA(4-) in the intracellular. Propanoyl-CoA:carbon-dioxide ligase (ADP-forming) (EC 6.4.1.3), encoded by PCCB or PCCA. KEGG R01859.
- H(+) + ADP + phosphate + 3-methylglutaconyl-CoA ⇌ ATP + 3-methylbut-2-enoyl-CoA + bicarbonate in the intracellular. 3-Methylcrotonoyl-CoA:carbon-dioxide ligase (ADP-forming) (EC 6.4.1.4), encoded by BDP1 or MCCC1 or LOC100030370. KEGG R04138.
- H2O + 3-methylbut-2-enoyl-CoA ⇌ 3-hydroxyisovaleryl-CoA in the intracellular. 3-Hydroxyisopentyl-CoA hydro-lyase (EC 4.2.1.17), encoded by ECHS1 or HADHA. KEGG R04137.
- H(+) + isovaleryl-CoA + FAD ⇌ H(+) + FADH2 + 3-methylbut-2-enoyl-CoA in the intracellular. 3-methylbutanoyl-CoA:(acceptor) 2,3-oxidoreductase (EC 1.3.8.4, 1.3.8.7, 1.3.99.10, 1.3.99.3), encoded by IVD or ACADM. KEGG R04095.
- CoA + NAD(+) + (S)-methylmalonate semialdehyde ⇌ NADH(2-) + CO(2) + propionyl-CoA(4-) in the intracellular. (S)-Methylmalonate semialdehyde:NAD+ oxidoreductase (CoA-propanoylating) (EC 1.2.1.27), encoded by ALDH6A1. KEGG R00935.
- 2 H(+) + (S)-3-methyl-2-oxovalerate + Thiamine diphosphate ⇌ CO(2) + 2-Methyl-1-hydroxybutyl-TPP in the intracellular. R07603 (EC 1.2.4.4), encoded by BCKDHA or BCKDHB. KEGG R07603.
- H(+) + [Dihydrolipoyllysine-residue (2-methylpropanoyl)transferase] S-(2-methylbutanoyl)dihydrolipoyllysine + Thiamine diphosphate ⇌ 2-Methyl-1-hydroxybutyl-TPP + Enzyme N6-(lipoyl)lysine in the intracellular. R07604 (EC 1.2.4.4), encoded by BCKDHA or BCKDHB. KEGG R07604.
- H(+) + NADH(2-) + Enzyme N6-(lipoyl)lysine ⇌ dihydrolipoylprotein + NAD(+) in the intracellular. enzyme N6-(dihydrolipoyl)lysine:NAD+ oxidoreductase (EC 1.8.1.4), encoded by DLD or OGDHL or DLST or OGDH. KEGG R07618.
- dihydrolipoylprotein + 2-methylbutanoyl-CoA ⇌ CoA + [Dihydrolipoyllysine-residue (2-methylpropanoyl)transferase] S-(2-methylbutanoyl)dihydrolipoyllysine in the intracellular. (S)-2-methylbutanoyl-CoA:enzyme N6-(dihydrolipoyl)lysine S-(2-methylbutanoyl)transferase (EC 2.3.1.168), encoded by DBT. KEGG R03174.
- dihydrolipoylprotein + isobutyryl-CoA ⇌ CoA + [Dihydrolipoyllysine-residue (2-methylpropanoyl)transferase] S-(2-methylpropanoyl)dihydrolipoyllysine in the intracellular. 2-methylpropanoyl-CoA:enzyme N6-(dihydrolipoyl)lysine S-(2-methylpropanoyl)transferase (EC 2.3.1.168), encoded by DBT. KEGG R02662.
- H(+) + [Dihydrolipoyllysine-residue (2-methylpropanoyl)transferase] S-(2-methylpropanoyl)dihydrolipoyllysine + Thiamine diphosphate ⇌ 2-Methyl-1-hydroxypropyl-TPP + Enzyme N6-(lipoyl)lysine in the intracellular. R07600 (EC 1.2.4.4), encoded by BCKDHA or BCKDHB. KEGG R07600.
- 2 H(+) + 3-methyl-2-oxobutanoate + Thiamine diphosphate ⇌ CO(2) + 2-Methyl-1-hydroxypropyl-TPP in the intracellular. R07599 (EC 1.2.4.4), encoded by BCKDHA or BCKDHB. KEGG R07599.
- 2 H(+) + 4-methyl-2-oxopentanoate + Thiamine diphosphate ⇌ CO(2) + 3-Methyl-1-hydroxybutyl-TPP in the intracellular. R07601 (EC 1.2.4.4), encoded by BCKDHA or BCKDHB. KEGG R07601.
- H(+) + [Dihydrolipoyllysine-residue (2-methylpropanoyl)transferase] S-(3-methylbutanoyl)dihydrolipoyllysine + Thiamine diphosphate ⇌ 3-Methyl-1-hydroxybutyl-TPP + Enzyme N6-(lipoyl)lysine in the intracellular. R07602 (EC 1.2.4.4), encoded by BCKDHA or BCKDHB. KEGG R07602.
- dihydrolipoylprotein + isovaleryl-CoA ⇌ CoA + [Dihydrolipoyllysine-residue (2-methylpropanoyl)transferase] S-(3-methylbutanoyl)dihydrolipoyllysine in the intracellular. 3-methylbutanoyl-CoA:enzyme N6-(dihydrolipoyl)lysine S-(3-methylbutanoyl)transferase (EC 2.3.1.168), encoded by DBT. KEGG R04097.
- 3-hydroxy-2-isobutyrate + NAD(+) ⇌ H(+) + NADH(2-) + (S)-methylmalonate semialdehyde in the intracellular. 3-Hydroxy-2-methylpropanoate:NAD+ oxidoreductase (EC 1.1.1.31, 1.1.1.35), encoded by HADH or HIBADH. KEGG R05066.
- H2O + dioxygen + (S)-methylmalonate semialdehyde ⇌ H(+) + methylmalonate(2-) + hydrogen peroxide in the intracellular. (S)-Methylmalonate semialdehyde:oxygen oxidoreductase (EC 1.2.3.1), encoded by AOX2 or AOX1 or LOC107648868 or AOX4. KEGG R03871.
- H2O + NAD(+) + (S)-methylmalonate semialdehyde ⇌ 2 H(+) + NADH(2-) + methylmalonate(2-) in the intracellular. (S)-Methylmalonate semialdehyde:NAD+ oxidoreductase (EC 1.2.1.3), encoded by ALDH7A1 or ALDH3A2 or ALDH9A1 or ALDH2 or ALDH1B1. KEGG R03869.
- H(+) + NADH(2-) + 2-methylacetoacetyl-CoA(4-) ⇌ (2S,3S)-3-hydroxy-2-methylbutanoyl-CoA(4-) + NAD(+) in the intracellular. (2S,3S)-3-hydroxy-2-methylbutanoyl-CoA:NAD+ oxidoreductase (EC 1.1.1.178, 1.1.1.35), encoded by HADH or HSD17B10. KEGG R04203.
- H2O + 2-methylbut-2-enoyl-CoA ⇌ (2S,3S)-3-hydroxy-2-methylbutanoyl-CoA(4-) in the intracellular. (2S,3S)-3-Hydroxy-2-methylbutanoyl-CoA hydro-liase (EC 4.2.1.17), encoded by ECHS1 or HADHA. KEGG R04204.
- H(+) + NADH(2-) + NH4(+) + 4-methyl-2-oxopentanoate ⇌ L-leucine zwitterion + H2O + NAD(+) in the intracellular. L-leucine:NAD+ oxidoreductase (deaminating) (EC 1.4.1.9), encoded by BCAT1. KEGG R01088.
- 4-methyl-2-oxopentanoate + L-glutamate ⇌ L-leucine zwitterion + 2-oxoglutarate in the intracellular. L-Leucine:2-oxoglutarate aminotransferase (EC 2.6.1.42, 2.6.1.6, 2.6.1.67), encoded by BCAT1. KEGG R01090.
- 3-methyl-2-oxobutanoate + L-glutamate ⇌ L-valine zwitterion + 2-oxoglutarate in the intracellular. L-Valine:2-oxoglutarate aminotransferase (EC 2.6.1.42, 2.6.1.6), encoded by BCAT1. KEGG R01214.
- 2-oxoglutarate + L-isoleucine zwitterion ⇌ (S)-3-methyl-2-oxovalerate + L-glutamate in the intracellular. L-Isoleucine:2-oxoglutarate aminotransferase (EC 2.6.1.42, 2.6.1.67), encoded by BCAT1 or LOC100010068 or LOC100032718. KEGG R02199.
- H2O + L-isoleucine zwitterion + dioxygen ⇌ NH4(+) + hydrogen peroxide + (S)-3-methyl-2-oxovalerate in the intracellular. L-Isoleucine:oxygen oxidoreductase (deaminating) (EC 1.4.3.2), encoded by LOC100010068 or LOC100032718 or BCAT1. KEGG R02197.
- H(+) + NADH(2-) + NH4(+) + 3-methyl-2-oxobutanoate ⇌ L-valine zwitterion + H2O + NAD(+) in the intracellular. L-Valine:NAD+ oxidoreductase(deaminating) (EC 1.4.1.23, 1.4.1.9), encoded by BCAT1. KEGG R01434.
- 2-oxoglutarate + (S)-3-aminoisobutyric acid zwitterion ⇌ L-glutamate + (S)-methylmalonate semialdehyde in the intracellular. L-3-amino-isobutanoate:2-oxoglutarate aminotransferase (EC 2.6.1.22), encoded by ABAT. KEGG R04188.
- AH2 + methacrylyl-CoA ⇌ isobutyryl-CoA + an oxidized electron acceptor in the intracellular. 2-methylpropanoyl-CoA:(acceptor) 2,3-oxidoreductase (EC 1.3.8.1, 1.3.8.7, 1.3.99.-, 1.3.99.12), encoded by ACADSB or ACADM or ACADS or ACAD8. KEGG R02661.
- AH2 + 2-methylbut-2-enoyl-CoA ⇌ 2-methylbutanoyl-CoA + an oxidized electron acceptor in the intracellular. (S)-2-methylbutanoyl-CoA:acceptor 2,3-oxidoreductase (EC 1.3.8.1, 1.3.8.7, 1.3.99.12, 1.3.99.2, 1.3.99.3), encoded by ACADSB or ACADM or ACADS. KEGG R03172.
- succinyl-CoA(5-) ⇌ (R)-methylmalonyl-CoA(5-) in the intracellular. (R)-Methylmalonyl-CoA CoA-carbonylmutase (EC 5.4.99.2), encoded by MMUT. KEGG R00833.
- (R)-methylmalonyl-CoA(5-) ⇌ (S)-methylmalonyl-CoA(5-) in the intracellular. Methylmalonyl-CoA epimerase (EC 5.1.99.1), encoded by MCEE. KEGG R02765.
- H2O + methacrylyl-CoA ⇌ (S)-3-hydroxyisobutyryl-CoA in the intracellular. (S)-3-Hydroxyisobutyryl-CoA hydro-lyase (EC 4.2.1.17), encoded by ECHS1 or HADHA. KEGG R04224.
- H2O + (S)-3-hydroxyisobutyryl-CoA ⇌ H(+) + CoA + 3-hydroxy-2-isobutyrate in the intracellular. (S)-3-Hydroxyisobutyryl-CoA hydrolase (EC 3.1.2.4), encoded by HIBCH. KEGG R05064.